AGORA2 Cutibacterium acnes J165: Vitamin B2 metabolism
Organism: Cutibacterium acnes J165
13 reactions and 12 genes.

1. 3,4-Dihydroxy-2-butanone-4-phosphate synthase, EC 4.1.99.12
   D-ribulose 5-phosphate(2-) => 3,4-dihydroxy-2-butanone 4-phosphate + Formate + H+  (cytosol)
   Genes: 679195.3.1006_6.peg

2. riboflavin synthase, EC 2.5.1.9
   4-(1-D-Ribitylamino)-5-aminouracil + 3,4-dihydroxy-2-butanone 4-phosphate => 6,7-Dimethyl-8-(1-D-ribityl)lumazine + 2 H2O + phosphate  (cytosol)
   Genes: 679195.3.1005_8.peg

3. riboflavin synthase, EC 2.5.1.9
   2 6,7-Dimethyl-8-(1-D-ribityl)lumazine => 4-(1-D-Ribitylamino)-5-aminouracil + Riboflavin  (cytosol)
   Genes: 679195.3.1007_10.peg

4. Riboflavin Kinase, EC 2.7.1.26
   ATP + Riboflavin => ADP + FMN + H+  (cytosol)
   Genes: 679195.3.2028_17_19.peg

5. FMN Adenylyltransferase, EC 2.7.7.2
   ATP + FMN + H+ => FAD + Diphosphate  (cytosol)
   Genes: 679195.3.2028_17_19.peg

6. diaminohydroxyphosphoribosylaminopryrimidine deaminase (25drapp), EC 3.5.4.26
   2,5-Diamino-6-(ribosylamino)-4-(3H)-pyrimidinone 5-phosphate + H2O + H+ => 5-Amino-6-(5-phosphoribosylamino)uracil + Ammonium  (cytosol)
   Genes: 679195.3.1008_2_5.peg

7. 5-amino-6-(5-phosphoribosylamino)uracil reductase, EC 1.1.1.193
   5-Amino-6-(5-phosphoribosylamino)uracil + H+ + NADPH => 5-Amino-6-(5-phosphoribitylamino)uracil + NADP+  (cytosol)
   Genes: 679195.3.1008_2_5.peg

8. pyrimidine phosphatase, EC 3.1.3.-
   5-Amino-6-(5-phosphoribitylamino)uracil + H2O => 4-(1-D-Ribitylamino)-5-aminouracil + phosphate  (cytosol)

9. Ferroxidase, EC 1.16.3.1
   4 Fe2+ + 4 H+ + O2 => 4 Fe3+ + 2 H2O  (cytosol)
   Genes: HMPREF9207_RS04535

10. GTP cyclohydrolase II, EC 3.5.4.25
   GTP + 3 H2O => 2,5-Diamino-6-hydroxy-4-(5-phosphoribosylamino)-pyrimidine + Formate + 2 H+ + Diphosphate  (cytosol)
   Genes: 679195.3.1006_6.peg

11. diaminohydroxyphosphoribosylaminopyrimidine deaminase, EC 3.5.4.26
   2,5-Diamino-6-hydroxy-4-(5-phosphoribosylamino)-pyrimidine + H2O + H+ => 5-Amino-6-(5-phosphoribosylamino)uracil + Ammonium  (cytosol)
   Genes: (WP_002514517.1 or HMPREF9207_RS06225) and HMPREF9207_RS06225

12. GTP diphosphokinase, EC 2.7.6.5
   ATP + GTP => AMP + Guanosine 3-diphosphate 5-triphosphate + H+  (cytosol)
   Genes: HMPREF9207_RS07495 or WP_002515690.1

13. 5-Nucleotidase (dTMP), EC 3.1.3.35, 3.1.3.5, 3.1.3.89
   H2O + NMN => phosphate + N-Ribosylnicotinamide  (cytosol)
   Genes: HMPREF9207_RS04710 or HMPREF9207_RS04705